Sphingolipid metabolism in an organism or community that the file does not name
Subsystem of FNEB6-bin-1_model_KBase_model (celawson87/reverseEcology), a genome-scale metabolic model of an organism or community that the file does not name. It holds 3 reactions and 2 genes.
The model file names no subsystems; reactions are grouped by the subsystem or pathway that their identifiers have in BiGG, VMH, KEGG or MetaCyc, so a group may be only a fragment of its pathway.

- H2O + LacCer <-> Galactose + Glucocerebroside in the cytosol_0. beta-D-Galactosyl-1,4-beta-D-glucosylceramide galactohydrolase (EC 3.2.1.23), encoded by FNEB6-bin-1.genome.CDS.2228.
- H2O + LacCer <-> beta D-Galactose + Glucocerebroside in the cytosol_0. beta-D-Galactosyl-1,4-beta-D-glucosylceramide galactohydrolase (EC 3.2.1.23), encoded by FNEB6-bin-1.genome.CDS.2228.
- Neu5Ac + Cerebroside <-> H2O + GM4 in the cytosol_0. Acylneuraminyl hydrolase (EC 3.2.1.18), encoded by FNEB6-bin-1.genome.CDS.1955.

Genes: FNEB6-bin-1.genome.CDS.2228, FNEB6-bin-1.genome.CDS.1955